A KEGG organism pathway
Organism: Oryza glaberrima (African rice) (Eukaryotes > Plants > Monocots > Grass family)
The steps and any description are KEGG's general ones. This genome's genes are matched to them by orthology.
Only part of this genome's gene assignments is listed here.

Reaction sequence 1
(1) ADP => dADP. dADP + Thioredoxin disulfide + H2O <=> Thioredoxin + ADP (R02017, EC 1.17.4.1). Catalysed by ribonucleoside-diphosphate reductase subunit M1: 127761118, 127777659; ribonucleoside-diphosphate reductase subunit M2: 127775386, 127775447.
(2) dADP <=> dATP. ATP + dADP <=> ADP + dATP (R01137, EC 2.7.4.6). Catalysed by nucleoside-diphosphate kinase: 127752911, 127758002, 127779691.
(3) New starting compound: GDP => dGDP. dGDP + Thioredoxin disulfide + H2O <=> GDP + Thioredoxin (R02019, EC 1.17.4.1). Catalysed by ribonucleoside-diphosphate reductase subunit M1: 127761118, 127777659; ribonucleoside-diphosphate reductase subunit M2: 127775386, 127775447.
(4) dGDP <=> dGTP. ATP + dGDP <=> ADP + dGTP (R01857, EC 2.7.4.6). Catalysed by nucleoside-diphosphate kinase: 127752911, 127758002, 127779691.
(5) New starting compound: CDP => dCDP. dCDP + Thioredoxin disulfide + H2O <=> Thioredoxin + CDP (R02024, EC 1.17.4.1). Catalysed by ribonucleoside-diphosphate reductase subunit M1: 127761118, 127777659; ribonucleoside-diphosphate reductase subunit M2: 127775386, 127775447.
(6) dCDP <=> dCTP. ATP + dCDP <=> ADP + dCTP (R02326, EC 2.7.4.6). Catalysed by nucleoside-diphosphate kinase: 127752911, 127758002, 127779691.
(7) New starting compound: UDP <=> dUDP. dUDP + Thioredoxin disulfide + H2O <=> Thioredoxin + UDP (R02018, EC 1.17.4.1). Catalysed by ribonucleoside-diphosphate reductase subunit M1: 127761118, 127777659; ribonucleoside-diphosphate reductase subunit M2: 127775386, 127775447.
(8) dUDP <=> dUTP. ATP + dUDP <=> ADP + dUTP (R02331, EC 2.7.4.6). Catalysed by nucleoside-diphosphate kinase: 127752911, 127758002, 127779691.

Reaction sequence 2
(1) UDP <=> dUDP. Reaction R02018 (127761118, 127777659, 127775386, 127775447), as in step 7 of reaction sequence 1.
(2) dUDP <=> dUTP. Reaction R02331 (127752911, 127758002, 127779691), as in step 8 of reaction sequence 1.
(3) dUTP => dUMP. dUTP + H2O <=> dUMP + Diphosphate (R02100, EC 3.6.1.23). Catalysed by dUTP diphosphatase: 127766610.
(4) dUMP => dTMP. dUMP + 5,10-Methylenetetrahydrofolate <=> Dihydrofolate + dTMP (R02101, EC 2.1.1.45). Catalysed by dihydrofolate reductase / thymidylate synthase: 127754870, 127758176.
(5) dTMP => dTDP. ATP + dTMP <=> ADP + dTDP (R02094, EC 2.7.4.9). Catalysed by dTMP kinase: 127779431.
(6) dTDP <=> dTTP. ATP + dTDP <=> ADP + dTTP (R02093, EC 2.7.4.6). Catalysed by nucleoside-diphosphate kinase: 127752911, 127758002, 127779691.

Reaction sequence 3
(1) IMP => Xanthosine 5'-phosphate. IMP + NAD+ + H2O <=> Xanthosine 5'-phosphate + NADH + H+ (R01130, EC 1.1.1.205). Catalysed by IMP dehydrogenase: 127766226.
(2) Xanthosine 5'-phosphate => GMP. ATP + Xanthosine 5'-phosphate + Ammonia <=> AMP + Diphosphate + GMP (R01230, EC 6.3.5.2). Catalysed by GMP synthase (glutamine-hydrolysing): 127782521. Alternatively: ATP + Xanthosine 5'-phosphate + L-Glutamine + H2O <=> AMP + Diphosphate + GMP + L-Glutamate (R01231, EC 6.3.5.2). Catalysed by GMP synthase (glutamine-hydrolysing): 127782521.
(3) GMP <=> GDP. ATP + GMP <=> ADP + GDP (R00332, EC 2.7.4.8). Catalysed by guanylate kinase: 127757870, 127765497.
(4) GDP <=> GTP. ATP + GDP <=> ADP + GTP (R00330, EC 2.7.4.6). Catalysed by nucleoside-diphosphate kinase: 127752911, 127758002, 127779691.

Reaction sequence 4
(1) UMP <=> UDP. ATP + UMP <=> ADP + UDP (R00158, EC 2.7.4.14, 2.7.4.22). Catalysed by uridylate kinase: 127775394; UMP-CMP kinase: 127762765, 127771790, 127776614, 127777188, 127780888.
(2) UDP <=> UTP. ATP + UDP <=> ADP + UTP (R00156, EC 2.7.4.6). Catalysed by nucleoside-diphosphate kinase: 127752911, 127758002, 127779691.
(3) UTP => CTP. ATP + UTP + Ammonia <=> ADP + Orthophosphate + CTP (R00571, EC 6.3.4.2). Catalysed by CTP synthase: 127757285, 127768447, 127773468, 127774297, 127780818. Alternatively: ATP + UTP + L-Glutamine + H2O <=> ADP + Orthophosphate + CTP + L-Glutamate (R00573, EC 6.3.4.2). Catalysed by CTP synthase: 127757285, 127768447, 127773468, 127774297, 127780818.
(4) CTP <=> CDP. ATP + CDP <=> ADP + CTP (R00570, EC 2.7.4.6). Catalysed by nucleoside-diphosphate kinase: 127752911, 127758002, 127779691.

Reaction sequence 5
(1) IMP => N6-(1,2-Dicarboxyethyl)-AMP. GTP + IMP + L-Aspartate <=> GDP + Orthophosphate + N6-(1,2-Dicarboxyethyl)-AMP (R01135, EC 6.3.4.4). Catalysed by adenylosuccinate synthase: 127766078, 127768816.
(2) N6-(1,2-Dicarboxyethyl)-AMP => AMP. N6-(1,2-Dicarboxyethyl)-AMP <=> Fumarate + AMP (R01083, EC 4.3.2.2). Catalysed by adenylosuccinate lyase: 127768921.
(3) AMP <=> ADP. ATP + AMP <=> 2 ADP (R00127, EC 2.7.4.3). Catalysed by adenylate kinase: 127754234, 127756438, 127765673, 127769504, 127782120, 127782216, 127783383; adenylate kinase: 127778292.
(4) ADP <=> ATP. ATP + NDP <=> ADP + Nucleoside triphosphate (R00331, EC 2.7.4.6). Catalysed by nucleoside-diphosphate kinase: 127752911, 127758002, 127779691.

Reaction sequence 6 (genes listed for only part of it)
(1) AMP => IMP. AMP + H2O <=> IMP + Ammonia (R00181, EC 3.5.4.6). Catalysed by AMP deaminase: 127773680, 127779782.
(2) IMP => Inosine. IMP + H2O <=> Inosine + Orthophosphate (R01126, EC 3.1.3.5). Catalysed by 5'/3'-nucleotidase: 127778482, 127784503.
(3) From the substrate of step 1: AMP => Adenosine. AMP + H2O <=> Adenosine + Orthophosphate (R00183, EC 3.1.3.5). Catalysed by 5'/3'-nucleotidase: 127778482, 127784503.
(4) Adenosine => Inosine. Reaction R01560.
(5) Inosine <=> Hypoxanthine. Reaction R01863.
(6) Hypoxanthine => Xanthine. Hypoxanthine + NAD+ + H2O <=> Xanthine + NADH + H+ (R01768, EC 1.17.1.4). Catalysed by xanthine dehydrogenase/oxidase: 127765581. Alternatively: Hypoxanthine + Oxygen + H2O <=> Xanthine + Hydrogen peroxide (R01769, EC 1.17.3.2). Catalysed by xanthine dehydrogenase/oxidase: 127765581.
(7) Xanthine => Urate. Xanthine + NAD+ + H2O <=> Urate + NADH + H+ (R02103, EC 1.17.1.4). Catalysed by xanthine dehydrogenase/oxidase: 127765581. Alternatively: Xanthine + H2O + Oxygen <=> Urate + Hydrogen peroxide (R02107, EC 1.17.3.2). Catalysed by xanthine dehydrogenase/oxidase: 127765581.

Further reactions
* GMP => Guanosine. GMP + H2O <=> Guanosine + Orthophosphate (R01227, EC 3.1.3.5). Catalysed by 5'/3'-nucleotidase: 127778482, 127784503.
* ADP => AMP. ADP + H2O <=> AMP + Orthophosphate (R00122, EC 3.6.1.5). Catalysed by apyrase: 127768855, 127783342; apyrase: 127754352, 127754355, 127755598, 127756522, 127756526, 127767126, 127779871.
* Adenine <=> AMP. AMP + Diphosphate <=> Adenine + 5-Phospho-alpha-D-ribose 1-diphosphate (R00190, EC 2.4.2.7). Catalysed by adenine phosphoribosyltransferase: 127757650, 127757802, 127763405, 127770681, 127778273.
* Hypoxanthine => IMP. IMP + Diphosphate <=> Hypoxanthine + 5-Phospho-alpha-D-ribose 1-diphosphate (R01132, EC 2.4.2.8). Catalysed by hypoxanthine phosphoribosyltransferase: 127772705.
* GDP => GMP. GDP + H2O <=> GMP + Orthophosphate (R00328, EC 3.6.1.5). Catalysed by apyrase: 127768855, 127783342; apyrase: 127754352, 127754355, 127755598, 127756522, 127756526, 127767126, 127779871.
* dGMP => Deoxyguanosine. dGMP + H2O <=> Deoxyguanosine + Orthophosphate (R01968, EC 3.1.3.5, 3.1.3.89). Catalysed by 5'/3'-nucleotidase: 127778482, 127784503; 5'-deoxynucleotidase: 127756229, 127761262.
* Guanine => GMP. GMP + Diphosphate <=> Guanine + 5-Phospho-alpha-D-ribose 1-diphosphate (R01229, EC 2.4.2.8). Catalysed by hypoxanthine phosphoribosyltransferase: 127772705.
* dGMP <=> dGDP. ATP + dGMP <=> ADP + dGDP (R02090, EC 2.7.4.8). Catalysed by guanylate kinase: 127757870, 127765497.
* CDP => CMP. CDP + H2O <=> CMP + Orthophosphate (R00514, EC 3.6.1.5). Catalysed by apyrase: 127768855, 127783342; apyrase: 127754352, 127754355, 127755598, 127756522, 127756526, 127767126, 127779871.
* Uracil => UMP. UMP + Diphosphate <=> Uracil + 5-Phospho-alpha-D-ribose 1-diphosphate (R00966, EC 2.4.2.9). Catalysed by uracil phosphoribosyltransferase: 127773815.
* UMP => Uridine. UMP + H2O <=> Uridine + Orthophosphate (R00963, EC 3.1.3.5). Catalysed by 5'/3'-nucleotidase: 127778482, 127784503.
* Uridine => UMP. ATP + Uridine <=> ADP + UMP (R00964, EC 2.7.1.48). Catalysed by uridine kinase: 127754995, 127762107, 127763799, 127782744, 127784060.
* Uridine => UMP. GTP + Uridine <=> GDP + UMP (R00968, EC 2.7.1.48). Catalysed by uridine kinase: 127754995, 127762107, 127763799, 127782744, 127784060.
* Uridine => Uracil. Uridine + H2O <=> Uracil + D-Ribose (R01080, EC 3.2.2.3). Catalysed by uridine nucleosidase: 127767059, 127781700, 127784162.
* CMP => Cytidine. CMP + H2O <=> Cytidine + Orthophosphate (R00511, EC 3.1.3.5, 3.1.3.91). Catalysed by 5'/3'-nucleotidase: 127778482, 127784503; 7-methylguanosine nucleotidase: 127766753.
* Cytidine => CMP. ATP + Cytidine <=> ADP + CMP (R00513, EC 2.7.1.48). Catalysed by uridine kinase: 127754995, 127762107, 127763799, 127782744, 127784060.
* CMP <=> CDP. ATP + CMP <=> ADP + CDP (R00512, EC 2.7.4.14). Catalysed by UMP-CMP kinase: 127762765, 127771790, 127776614, 127777188, 127780888.
* Cytidine => CMP. GTP + Cytidine <=> GDP + CMP (R00517, EC 2.7.1.48). Catalysed by uridine kinase: 127754995, 127762107, 127763799, 127782744, 127784060.
* Cytidine => Uridine. Cytidine + H2O <=> Uridine + Ammonia (R01878, EC 3.5.4.5). Catalysed by cytidine deaminase: 127762957.
* dCTP => dCMP. dCTP + H2O <=> dCMP + Diphosphate (R01668, EC 3.6.1.12). Catalysed by dCTP diphosphatase: 127761335, 127769632, 127769878.
* dCMP => dUMP. dCMP + H2O <=> dUMP + Ammonia (R01663, EC 3.5.4.12). Catalysed by dCMP deaminase: 127770137.
* dUMP => dUDP. ATP + dUMP <=> ADP + dUDP (R02098, EC 2.7.4.9). Catalysed by dTMP kinase: 127779431.
* dUMP => Deoxyuridine. dUMP + H2O <=> Deoxyuridine + Orthophosphate (R02102, EC 3.1.3.5, 3.1.3.89). Catalysed by 5'/3'-nucleotidase: 127778482, 127784503; 5'-deoxynucleotidase: 127756229, 127761262.
* Deoxyuridine => dUMP. ATP + Deoxyuridine <=> ADP + dUMP (R02099, EC 2.7.1.21). Catalysed by thymidine kinase: 127765000.
* dCMP => Deoxycytidine. dCMP + H2O <=> Deoxycytidine + Orthophosphate (R01664, EC 3.1.3.5, 3.1.3.89). Catalysed by 5'/3'-nucleotidase: 127778482, 127784503; 5'-deoxynucleotidase: 127756229, 127761262.
* dCMP <=> dCDP. ATP + dCMP <=> ADP + dCDP (R01665, EC 2.7.4.14). Catalysed by UMP-CMP kinase: 127762765, 127771790, 127776614, 127777188, 127780888.
* Deoxycytidine => Deoxyuridine. Deoxycytidine + H2O <=> Deoxyuridine + Ammonia (R02485, EC 3.5.4.5). Catalysed by cytidine deaminase: 127762957.
* dTMP => Thymidine. dTMP + H2O <=> Thymidine + Orthophosphate (R01569, EC 3.1.3.5, 3.1.3.89). Catalysed by 5'/3'-nucleotidase: 127778482, 127784503; 5'-deoxynucleotidase: 127756229, 127761262.
* Thymidine => dTMP. ATP + Thymidine <=> ADP + dTMP (R01567, EC 2.7.1.21). Catalysed by thymidine kinase: 127765000.
* dTDP => dTMP. dTDP + H2O <=> dTMP + Orthophosphate (R02092, EC 3.6.1.5). Catalysed by apyrase: 127768855, 127783342; apyrase: 127754352, 127754355, 127755598, 127756522, 127756526, 127767126, 127779871.
* dTTP => dTDP. dTTP + H2O <=> dTDP + Orthophosphate (R02095, EC 3.6.1.5). Catalysed by apyrase: 127768855, 127783342; apyrase: 127754352, 127754355, 127755598, 127756522, 127756526, 127767126, 127779871.
* dTTP => dTMP. dTTP + H2O <=> dTMP + Diphosphate (R11323, EC 3.6.1.9). Catalysed by ectonucleotide pyrophosphatase/phosphodiesterase family member 1/3: 127785231.
* Adenosine <=> AMP. ATP + Adenosine <=> ADP + AMP (R00185, EC 2.7.1.20). Catalysed by adenosine kinase: 127763045, 127769624.
* Xanthine => Xanthosine 5'-phosphate. Xanthosine 5'-phosphate + Diphosphate <=> Xanthine + 5-Phospho-alpha-D-ribose 1-diphosphate (R02142, EC 2.4.2.8). Catalysed by hypoxanthine phosphoribosyltransferase: 127772705.
* Xanthosine 5'-phosphate => Xanthosine. Xanthosine 5'-phosphate + H2O <=> Xanthosine + Orthophosphate (R02719, EC 3.1.3.5). Catalysed by 5'/3'-nucleotidase: 127778482, 127784503.
* ATP => ADP. ATP + H2O <=> ADP + Orthophosphate (R00086, EC 3.6.1.5). Catalysed by apyrase: 127768855, 127783342; apyrase: 127754352, 127754355, 127755598, 127756522, 127756526, 127767126, 127779871.
* ATP => AMP. ATP + H2O <=> AMP + Diphosphate (R00087, EC 3.6.1.9). Catalysed by ectonucleotide pyrophosphatase/phosphodiesterase family member 1/3: 127785231.
* GTP => GDP. GTP + H2O <=> GDP + Orthophosphate (R00335, EC 3.6.1.5). Catalysed by apyrase: 127768855, 127783342; apyrase: 127754352, 127754355, 127755598, 127756522, 127756526, 127767126, 127779871.
* GTP => GMP. GTP + H2O <=> GMP + Diphosphate (R00426, EC 3.6.1.9). Catalysed by ectonucleotide pyrophosphatase/phosphodiesterase family member 1/3: 127785231.
* UTP => UDP. UTP + H2O <=> UDP + Orthophosphate (R00159, EC 3.6.1.5). Catalysed by apyrase: 127768855, 127783342; apyrase: 127754352, 127754355, 127755598, 127756522, 127756526, 127767126, 127779871.
* UTP => UMP. UTP + H2O <=> UMP + Diphosphate (R00662, EC 3.6.1.9). Catalysed by ectonucleotide pyrophosphatase/phosphodiesterase family member 1/3: 127785231.
* CTP => CMP. CTP + H2O <=> CMP + Diphosphate (R00515, EC 3.6.1.9). Catalysed by ectonucleotide pyrophosphatase/phosphodiesterase family member 1/3: 127785231.
* CTP => CDP. CTP + H2O <=> CDP + Orthophosphate (R00569, EC 3.6.1.5). Catalysed by apyrase: 127768855, 127783342; apyrase: 127754352, 127754355, 127755598, 127756522, 127756526, 127767126, 127779871.
* XTP => Xanthosine 5'-phosphate. XTP + H2O <=> Xanthosine 5'-phosphate + Diphosphate (R02720, EC 3.6.1.66). Catalysed by XTP/dITP diphosphohydrolase: 127753535.
* dIDP <=> dITP. ATP + dIDP <=> ADP + dITP (R03530, EC 2.7.4.6). Catalysed by nucleoside-diphosphate kinase: 127752911, 127758002, 127779691.
* dITP => 2'-Deoxyinosine 5'-phosphate. dITP + H2O <=> 2'-Deoxyinosine 5'-phosphate + Diphosphate (R03531, EC 3.6.1.66). Catalysed by XTP/dITP diphosphohydrolase: 127753535.
* 2'-Deoxyinosine 5'-phosphate => Deoxyinosine. 2'-Deoxyinosine 5'-phosphate + H2O <=> Deoxyinosine + Orthophosphate (R12958, EC 3.1.3.5, 3.1.3.89). Catalysed by 5'/3'-nucleotidase: 127778482, 127784503; 5'-deoxynucleotidase: 127756229, 127761262.
* ITP => IDP. ITP + H2O <=> IDP + Orthophosphate (R00719, EC 3.6.1.5). Catalysed by apyrase: 127768855, 127783342; apyrase: 127754352, 127754355, 127755598, 127756522, 127756526, 127767126, 127779871.
* IDP <=> ITP. ATP + IDP <=> ADP + ITP (R00722, EC 2.7.4.6). Catalysed by nucleoside-diphosphate kinase: 127752911, 127758002, 127779691.
* IDP => IMP. IDP + H2O <=> IMP + Orthophosphate (R00961, EC 3.6.1.5). Catalysed by apyrase: 127768855, 127783342; apyrase: 127754352, 127754355, 127755598, 127756522, 127756526, 127767126, 127779871.
* dAMP <=> dADP. ATP + dAMP <=> ADP + dADP (R01547, EC 2.7.4.3). Catalysed by adenylate kinase: 127754234, 127756438, 127765673, 127769504, 127782120, 127782216, 127783383; adenylate kinase: 127778292.
* dAMP => Deoxyadenosine. dAMP + H2O <=> Deoxyadenosine + Orthophosphate (R02088, EC 3.1.3.5, 3.1.3.89). Catalysed by 5'/3'-nucleotidase: 127778482, 127784503; 5'-deoxynucleotidase: 127756229, 127761262.

The pathway described above: Nucleotide metabolism - Oryza glaberrima (African rice)
KEGG pathway ogl01232
Class: Pathway map

Modules complete in this genome
* Adenine ribonucleotide biosynthesis, IMP => ADP,ATP (M00049)
* Guanine ribonucleotide biosynthesis, IMP => GDP,GTP (M00050)
* Pyrimidine ribonucleotide biosynthesis, UMP => UDP/UTP,CDP/CTP (M00052)
* Deoxyribonucleotide biosynthesis, ADP/GDP/CDP/UDP => dATP/dGTP/dCTP/dUTP (M00053)
* Pyrimidine deoxyribonucleotide biosynthesis, UDP => dTTP (M00938)
